Folate biosynthesis - Zobellella sp. An-6
KEGG pathway zon00790
Organism: Zobellella sp. An-6 (Prokaryotes > Bacteria > other Gammaproteobacteria > Aeromonadales)
Projected from a reference pathway through KEGG orthologs, so not all of it need apply to this organism.
Only part of this genome's gene assignments is listed here.
Class: Metabolism > Metabolism of cofactors and vitamins

## Reactions
- GTP => 2,5-Diamino-6-(5-phospho-D-ribosylamino)pyrimidin-4(3H)-one. GTP + 4 H2O <=> Formate + 2,5-Diamino-6-(5-phospho-D-ribosylamino)pyrimidin-4(3H)-one + 2 Orthophosphate (R00425, EC 3.5.4.25). Catalysed by 3,4-dihydroxy 2-butanone 4-phosphate synthase / GTP cyclohydrolase II: ribBA (ACT7DK_04235).
- 7-Carboxy-7-carbaguanine => 7-Cyano-7-carbaguanine. 2 ATP + Ammonia + 7-Carboxy-7-carbaguanine <=> 2 AMP + 2 Diphosphate + 7-Cyano-7-carbaguanine (R09978, EC 6.3.4.20). Catalysed by 7-cyano-7-deazaguanine synthase: queC (ACT7DK_11565).
- (8S)-3',8-Cyclo-7,8-dihydroguanosine 5'-triphosphate => Precursor Z. (8S)-3',8-Cyclo-7,8-dihydroguanosine 5'-triphosphate + H2O <=> Precursor Z + Diphosphate (R11372, EC 4.6.1.17). Catalysed by cyclic pyranopterin monophosphate synthase: moaC (ACT7DK_08425).
- Chorismate => 4-Amino-4-deoxychorismate. Chorismate + L-Glutamine <=> 4-Amino-4-deoxychorismate + L-Glutamate (R01716, EC 2.6.1.85). Catalysed by para-aminobenzoate synthetase component I: pabB (ACT7DK_10160).

## Modules complete in this genome
- PreQ1 biosynthesis, GTP => 7-Aminomethyl-7-deazaguanine (M00988)
